valinedegradationI in an organism or community that the file does not name
Subsystem of Core_model_1_0_0_alpha (Subasree514/Flux_Simulations), a genome-scale metabolic model of an organism or community that the file does not name. It holds 4 reactions.

reaction | equation | compartment | EC | gene rule | PMID
MEPROPCOA-FAD-RXN:2-methylacyl-CoA dehydrogenase | ISOBUTYRYL-COA [mitochondrion] + UBIQUINONE [mitochondrion innermembrane interacting with cristal space] => UBIQUINOL [mitochondrion innermembrane interacting with cristal space] + METHACRYL-COA [mitochondrion] | several | 1.3.99.12 | - | -
METHYLACYLYLCOA-HYDROXY-RXN:Enoyl-CoA hydratase | METHACRYL-COA + H2O => (S)-3-hydroxy-isobutanoyl-CoA | mitochondrion | 4.2.1.17 | - | -
3-HYDROXYISOBUTYRYL-COA-HYDROLASE-RXN:NIL | (S)-3-hydroxy-isobutanoyl-CoA + H2O => H+ + (S)-3-hydroxy-isobutanoate + CO-A | mitochondrion | 3.1.2.4 | - | -
3-HYDROXYISOBUTYRATE-DEHYDROGENASE-RXN:NIL | (S)-3-hydroxy-isobutanoate + NAD => H+ + CH3-MALONATE-S-ALD + NADH | mitochondrion | 1.1.1.31 | - | -